One subsystem of iECDH10B_1368 (pascalaldo/bigg_models_data), a genome-scale metabolic model of an organism or community that the file does not name: 25 reactions and 22 genes.
The model file names no subsystems; reactions are grouped by the subsystem or pathway that their identifiers have in BiGG, VMH, KEGG or MetaCyc, so a group may be only a fragment of its pathway.

1. phosphoribosylaminoimidazole carboxylase (mutase rxn), EC 5.4.99.18
   5-amino-1-(5-phospho-D-ribosyl)imidazole-4-carboxylate <-> 5-phosphoribosyl-5-carboxyaminoimidazole  (cytosol)
   Genes: ECDH10B_0479

2. aspartate carbamoyltransferase, EC 2.1.3.2
   L-Aspartate + Carbamoyl phosphate -> N-Carbamoyl-L-aspartate + H+ + Phosphate  (cytosol)
   Genes: (ECDH10B_4439 and ECDH10B_4440) or ECDH10B_4440

3. dihydroorotase, EC 3.5.2.3
   (S)-Dihydroorotate + H2O <-> N-Carbamoyl-L-aspartate + H+  (cytosol)
   Genes: ECDH10B_1133

4. CTP synthase (glutamine), EC 6.3.4.2
   ATP + L-Glutamine + H2O + UTP -> ADP + CTP + L-Glutamate + 2 H+ + Phosphate  (cytosol)
   Genes: ECDH10B_2947

5. dihydoorotic acid dehydrogenase (quinone8)
   (S)-Dihydroorotate + Ubiquinone-8 -> Orotate + Ubiquinol-8  (cytosol)
   Genes: ECDH10B_1015

6. orotate phosphoribosyltransferase, EC 2.4.2.10
   Orotidine 5'-phosphate + Diphosphate <-> Orotate + 5-Phospho-alpha-D-ribose 1-diphosphate  (cytosol)
   Genes: ECDH10B_3824

7. glutamine phosphoribosyldiphosphate amidotransferase, EC 2.4.2.14
   L-Glutamine + H2O + 5-Phospho-alpha-D-ribose 1-diphosphate -> L-Glutamate + Diphosphate + 5-Phospho-beta-D-ribosylamine  (cytosol)
   Genes: ECDH10B_2474

8. phosphoribosylglycinamide synthase, EC 6.3.4.13
   ATP + Glycine + 5-Phospho-beta-D-ribosylamine <-> ADP + N1-(5-Phospho-D-ribosyl)glycinamide + H+ + Phosphate  (cytosol)
   Genes: ECDH10B_4194

9. phosphoribosylglycinamide formyltransferase, EC 2.1.2.2
   10-Formyltetrahydrofolate + N1-(5-Phospho-D-ribosyl)glycinamide <-> N2-Formyl-N1-(5-phospho-D-ribosyl)glycinamide + H+ + 5,6,7,8-Tetrahydrofolate  (cytosol)
   Genes: ECDH10B_2666

10. phosphoribosylformylglycinamidine synthase, EC 6.3.5.3
   ATP + N2-Formyl-N1-(5-phospho-D-ribosyl)glycinamide + L-Glutamine + H2O -> ADP + 2-(Formamido)-N1-(5-phospho-D-ribosyl)acetamidine + L-Glutamate + H+ + Phosphate  (cytosol)
   Genes: ECDH10B_2725

11. phosphoribosylaminoimidazole synthase, EC 6.3.3.1
   ATP + 2-(Formamido)-N1-(5-phospho-D-ribosyl)acetamidine -> ADP + 5-amino-1-(5-phospho-D-ribosyl)imidazole + 2 H+ + Phosphate  (cytosol)
   Genes: ECDH10B_2665

12. phosphoribosylaminoimidazole carboxylase, EC 6.3.4.18
   5-amino-1-(5-phospho-D-ribosyl)imidazole + ATP + Bicarbonate -> 5-phosphoribosyl-5-carboxyaminoimidazole + ADP + H+ + Phosphate  (cytosol)
   Genes: ECDH10B_0478

13. phosphoribosylaminoimidazolecarboxamide formyltransferase, EC 2.1.2.3
   10-Formyltetrahydrofolate + 5-Amino-1-(5-Phospho-D-ribosyl)imidazole-4-carboxamide <-> 5-Formamido-1-(5-phospho-D-ribosyl)imidazole-4-carboxamide + 5,6,7,8-Tetrahydrofolate  (cytosol)
   Genes: ECDH10B_4195

14. IMP cyclohydrolase, EC 2.1.2.3, 3.5.4.10
   H2O + IMP <-> 5-Formamido-1-(5-phospho-D-ribosyl)imidazole-4-carboxamide  (cytosol)
   Genes: ECDH10B_4195

15. GAR transformylase-T, EC 2.1.2, 2.1.2.-
   ATP + Formate + N1-(5-Phospho-D-ribosyl)glycinamide -> ADP + N2-Formyl-N1-(5-phospho-D-ribosyl)glycinamide + H+ + Phosphate  (cytosol)
   Genes: ECDH10B_1990

16. dihydroorotic acid (menaquinone-8)
   (S)-Dihydroorotate + Menaquinone 8 -> Menaquinol 8 + Orotate  (cytosol)
   Genes: ECDH10B_1015

17. orotidine-5'-phosphate decarboxylase, EC 4.1.1.23
   H+ + Orotidine 5'-phosphate -> CO2 + UMP  (cytosol)
   Genes: ECDH10B_1398

18. phosphoribosylaminoimidazolesuccinocarboxamide synthase, EC 6.3.2.6
   5-amino-1-(5-phospho-D-ribosyl)imidazole-4-carboxylate + L-Aspartate + ATP -> (S)-2-[5-Amino-1-(5-phospho-D-ribosyl)imidazole-4-carboxamido]succinate + ADP + H+ + Phosphate  (cytosol)
   Genes: ECDH10B_2642

19. adenylosuccinate lyase, EC 4.3.2.2
   (S)-2-[5-Amino-1-(5-phospho-D-ribosyl)imidazole-4-carboxamido]succinate <-> 5-Amino-1-(5-Phospho-D-ribosyl)imidazole-4-carboxamide + Fumarate  (cytosol)
   Genes: ECDH10B_1203

20. adenylsuccinate lyase, EC 4.3.2.2
   N6-(1,2-Dicarboxyethyl)-AMP <-> AMP + Fumarate  (cytosol)
   Genes: ECDH10B_1203

21. Fumarate dependent DHORD, EC 1.3.98.1
   (S)-Dihydroorotate + Fumarate -> Orotate + Succinate  (cytosol)

22. adenylosuccinate synthase, EC 6.3.4.4
   L-Aspartate + GTP + IMP -> N6-(1,2-Dicarboxyethyl)-AMP + GDP + 2 H+ + Phosphate  (cytosol)
   Genes: ECDH10B_4372

23. GMP reductase, EC 1.7.1.7
   GMP + 2 H+ + NADPH -> IMP + NADP+ + Ammonium  (cytosol)
   Genes: ECDH10B_0085

24. IMP dehydrogenase, EC 1.1.1.205
   H2O + IMP + NAD+ -> H+ + NADH + Xanthosine 5'-phosphate  (cytosol)
   Genes: ECDH10B_2674

25. GMP synthase, EC 6.3.5.2
   ATP + L-Glutamine + H2O + Xanthosine 5'-phosphate -> AMP + L-Glutamate + GMP + 2 H+ + Diphosphate  (cytosol)
   Genes: ECDH10B_2673

Genes: ECDH10B_1203, ECDH10B_4372, ECDH10B_4195, ECDH10B_0478, ECDH10B_0479, ECDH10B_4439, ECDH10B_4440, ECDH10B_2947, ECDH10B_1015, ECDH10B_1133, ECDH10B_2666, ECDH10B_1990, ECDH10B_2474, ECDH10B_0085, ECDH10B_2673, ECDH10B_2674, ECDH10B_1398, ECDH10B_3824, ECDH10B_4194, ECDH10B_2665, ECDH10B_2642, ECDH10B_2725

Subsystem: Purine and Pyrimidine Biosynthesis